Path2Models BMID000000141096: Terpenoid backbone biosynthesis
Organism: Acinetobacter baumannii (strain AB0057)
17 reactions and 24 genes.
The model assigns no subsystems; reactions are grouped by the KEGG pathway of their KEGG reaction, so a group may be only a fragment of its pathway. Arrows are two-way because the pipeline did not curate directions.

1. Acetyl-CoA:acetyl-CoA C-acetyltransferase (MNXR341_i), EC 2.3.1.16, 2.3.1.9
   CoA + acetoacetyl-CoA(4-) <=> 2 acetyl-CoA(4-)  (intracellular)
   Genes: AB57_1582 or AB57_1960 or AB57_2383 or AB57_3346 or AB57_3356
   KEGG R00238

2. 1-Deoxy-D-xylulose-5-phosphate pyruvate-lyase (carboxylating) (MNXR1819_i), EC 2.2.1.7
   H(+) + pyruvate + D-glyceraldehyde 3-phosphate <=> CO(2) + 1-deoxy-D-xylulose 5-phosphate(2-)  (intracellular)
   Genes: AB57_3558 or MetaCyc_GHQY_3550_MONOMER
   KEGG R05636

3. 1-Deoxy-D-xylulose-5-phosphate isomeroreductase (MNXR1818_i), EC 1.1.1.267
   H(+) + NADPH + 1-deoxy-D-xylulose 5-phosphate(2-) <=> 2-C-methyl-D-erythritol 4-phosphate(2-) + NADP(+)  (intracellular)
   Genes: AB57_2316 or MetaCyc_GHQY_2310_MONOMER
   KEGG R05688

4. CTP: 2-C-Methyl-D-erythritol 4-phosphate cytidylyltransferase (MNXR3483_i), EC 2.7.7.60
   H(+) + diphosphate(3-) + 4-CDP-2-C-methyl-D-erythritol(2-) <=> H(+) + 2-C-methyl-D-erythritol 4-phosphate(2-) + CTP(3-)  (intracellular)
   Genes: AB57_2227 or MetaCyc_GHQY_2224_MONOMER
   KEGG R05633

5. dimethyallyl diphosphate:NADP+ oxidoreductase (MNXR57608_i), EC 1.17.1.2
   Dimethylallyl diphosphate + H2O + NADP(+) <=> H(+) + NADPH + 1-hydroxy-2-methyl-2-(E)-butenyl 4-diphosphate  (intracellular)
   Genes: AB57_3626 or MetaCyc_GHQY_3615_MONOMER
   KEGG R07219

6. (E)-4-hydroxy-3-methylbut-2-en-1-yl-diphosphate:oxidized ferredoxin oxidoreductase (hydrating) (MNXR57061_i), EC 1.17.7.1
   H(+) + 2-C-methyl-D-erythritol 2,4-cyclic diphosphate(2-) + 2 reduced ferredoxin <=> 2 oxidized ferredoxin + H2O + 1-hydroxy-2-methyl-2-(E)-butenyl 4-diphosphate  (intracellular)
   Genes: AB57_0604 or MetaCyc_GHQY_616_MONOMER
   KEGG R08689

7. R08210 (MNXR55241_i), EC 1.17.1.2
   Dimethylallyl diphosphate + H2O + NAD(+) <=> H(+) + NADH(2-) + 1-hydroxy-2-methyl-2-(E)-butenyl 4-diphosphate  (intracellular)
   Genes: AB57_3626
   KEGG R08210

8. isopentenyl-diphosphate:NAD(P)+ oxidoreductase (MNXR57060_i), EC 1.17.1.2
   H2O + NADP(+) + Isopentenyl diphosphate <=> H(+) + NADPH + 1-hydroxy-2-methyl-2-(E)-butenyl 4-diphosphate  (intracellular)
   Genes: AB57_3626 or MetaCyc_GHQY_3615_MONOMER
   KEGG R05884

9. isopentenyl-diphosphate:NAD+ oxidoreductase (MNXR55660_i), EC 1.17.1.2
   H2O + NAD(+) + Isopentenyl diphosphate <=> H(+) + NADH(2-) + 1-hydroxy-2-methyl-2-(E)-butenyl 4-diphosphate  (intracellular)
   Genes: AB57_3626
   KEGG R08209

10. 2-trans,6-trans-farnesol:NADP+ 1-oxidoreductase (MNXR7098_i), EC 1.1.1.216
   H(+) + (2E,6E)-farnesal + NADPH <=> (2E,6E)-farnesol + NADP(+)  (intracellular)
   KEGG R03264

11. ATP:4-(Cytidine 5'-diphospho)-2-C-methyl-D-erythritol 2-phosphotransferase (MNXR1102_i), EC 2.7.1.148
   H(+) + 4-CDP-2-C-methyl-D-erythritol 2-phosphate + ADP <=> 4-CDP-2-C-methyl-D-erythritol(2-) + ATP  (intracellular)
   Genes: AB57_0883 or MetaCyc_GHQY_900_MONOMER
   KEGG R05634

12. 2-Phospho-4-(cytidine 5'-diphospho)-2-C-methyl-D-erythritol CMP-lyase (cyclizing) (MNXR3474_i), EC 4.6.1.12
   4-CDP-2-C-methyl-D-erythritol 2-phosphate <=> 2-C-methyl-D-erythritol 2,4-cyclic diphosphate(2-) + CMP  (intracellular)
   Genes: AB57_2327 or MetaCyc_GHQY_2321_MONOMER
   KEGG R05637

13. Isopentenyl-diphosphate delta3-delta2-isomerase (MNXR55657_i), EC 5.3.3.2
   Dimethylallyl diphosphate <=> Isopentenyl diphosphate  (intracellular)
   KEGG R01123

14. GPPSYN-RXN (MNXR55238_i), EC 2.5.1.1, 2.5.1.10, 2.5.1.29
   Dimethylallyl diphosphate + Isopentenyl diphosphate <=> Geranyl diphosphate + diphosphate(3-)  (intracellular)
   Genes: AB57_3182
   KEGG R01658

15. Geranyl-diphosphate:isopentenyl-diphosphate geranyltrans-transferase (MNXR55607_i), EC 2.5.1.1, 2.5.1.10, 2.5.1.29
   Geranyl diphosphate + Isopentenyl diphosphate <=> diphosphate(3-) + Farnesyl diphosphate  (intracellular)
   Genes: AB57_3182 or MetaCyc_GHQY_3164_MONOMER
   KEGG R02003

16. (2E,6E)-farnesyl-diphosphate:isopentenyl-diphosphate cistransferase (adding 8 isopentenyl units) (MNXR55990_i), EC 2.5.1.31
   Farnesyl diphosphate + 8 Isopentenyl diphosphate <=> 8 diphosphate(3-) + Undecaprenyl diphosphate  (intracellular)
   Genes: AB57_2318 or MetaCyc_GHQY_2312_MONOMER
   KEGG R06447

17. (2E,6E)-farnesyl-diphosphate:isopentenyl-diphosphate farnesyltranstransferase (adding 5 isopentenyl units) (MNXR55805_i), EC 2.5.1.90
   Farnesyl diphosphate + 5 Isopentenyl diphosphate <=> 5 diphosphate(3-) + all-trans-Octaprenyl diphosphate  (intracellular)
   Genes: AB57_3153
   KEGG R09248